Butanoate metabolism in Salmonella enterica subsp enterica serovar Enteritidis str 648902 6 8
Subsystem of AGORA2 Salmonella enterica subsp enterica serovar Enteritidis str 648902 6 8, a genome-scale metabolic model of Salmonella enterica subsp enterica serovar Enteritidis str 648902 6 8, version 2.01. It holds 12 reactions and 12 genes.

1. (S)-3-Hydroxybutanoyl-coa[c] 3-epimerase, EC 5.1.2.3
   (S)-3-hydroxybutanoyl-CoA(4-) ⇌ (R)-3-hydroxybutanoyl-CoA(4-)  (cytosol)
   Genes: (SEEE0268_RS27340 or SEEE0268_RS26110) or (SEEE0268_RS26110 or SEEE0268_RS27340)

2. (R)-3-Hydroxybutanoate:NAD+ oxidoreductase, EC 1.1.1.30
   (R)-3-hydroxybutyrate + NAD+ ⇌ Acetoacetate + H+ + NADH  (cytosol)
   Genes: SEEE0268_RS37580

3. Acetoacetate hydro-lyase
   Acetoacetate ⇌ 3-Butynoate + H2O  (cytosol)
   Genes: WP_000157764.1

4. Acetyl-CoA:acetoacetyl-CoA transferase, reversible, EC 2.8.3.8
   Acetoacetyl-CoA + Acetate ⇌ Acetoacetate + Acetyl-CoA  (cytosol)
   Genes: SEEE0268_RS28470 and SEEE0268_RS28470

5. acetyl-CoA: 4-hydroxybutanoate CoA transferase, EC 2.8.3.-
   4-Hydroxybutanoate + Acetyl-CoA ⇌ 4-Hydroxybutyryl-CoA + Acetate  (cytosol)
   Genes: SEEE0268_RS36560

6. Acetyl-CoA:butyrate-CoA transferase, reversible, EC 2.8.3.8
   Acetate + Butanoyl-CoA ⇌ Acetyl-CoA + Butyrate  (cytosol)
   Genes: SEEE0268_RS28470 and SEEE0268_RS28470

7. Glutaconyl-1-CoA carboxy-lyase
   Glutaconoyl-CoA ⇌ crotonoyl-CoA(4-) + CO2  (cytosol)
   Genes: WP_001180860.1

8. acyl-CoA dehydrogenase (butanoyl-CoA), EC 1.3.8.1
   crotonoyl-CoA(4-) + H+ + NADH ⇌ Butanoyl-CoA + NAD+  (cytosol)
   Genes: SEEE0268_RS33315

9. glutaryl-CoA dehydrogenase, EC 1.3.8.6
   FAD + glutaryl-CoA(5-) + H+ → crotonoyl-CoA(4-) + CO2 + FADH2  (cytosol)

10. Hydroxymethylglutaryl-CoA lyase, EC 4.1.3.4
   Hydroxymethylglutaryl-CoA → Acetoacetate + Acetyl-CoA  (cytosol)
   Genes: SEEE0268_RS36550

11. succinate-semialdehyde dehydrogenase (NAD), reversible, EC 1.2.1.16, 1.2.1.24
   H2O + NAD+ + Succinic semialdehyde ⇌ 2 H+ + NADH + Succinate  (cytosol)
   Genes: SEEE0268_RS39230 or SEEE0268_RS45025

12. succinate-semialdehyde dehydrogenase (NADP), reversible, EC 1.2.1.16
   H2O + NADP+ + Succinic semialdehyde ⇌ 2 H+ + NADPH + Succinate  (cytosol)
   Genes: SEEE0268_RS43615

Genes: SEEE0268_RS27340, SEEE0268_RS26110, WP_000157764.1, SEEE0268_RS28470, SEEE0268_RS36560, SEEE0268_RS33315, SEEE0268_RS37580, WP_001180860.1, SEEE0268_RS36550, SEEE0268_RS39230, SEEE0268_RS45025, SEEE0268_RS43615